One subsystem of AGORA2 Escherichia coli FRIK2001, a genome-scale metabolic model of Escherichia coli FRIK2001, version 2.01: 6 reactions and 5 genes.

- Apigenin 7-O-beta-D-glucoside + UDP-apiose <=> Apigenin 7-O-[beta-D-apiosyl-(1->2)-beta-D-glucoside] + H+ + UDP in the cytosol. UDP-apiose:apigenin 7-O-beta-D-glucoside 2-O-beta-D-apiofuranosyltransferase, encoded by BD69_RS04915.
- L-arabinose + ATP <=> ADP + beta-L-Arabinose 1-phosphate in the cytosol. ATP:L-arabinose 1-phosphotransferase, encoded by WP_000144081.1 or BD69_RS27730.
- H2O + Melibiose => D-Galactose + D-glucose in the cytosol. a-galactosidase (melibiose) (EC 3.2.1.22), encoded by BD69_RS00910.
- H2O + Stachyose <=> D-Galactose + Raffinose in the cytosol. a-galactosidase (stachyose) (EC 3.2.1.22), encoded by BD69_RS00910.
- H2O + Raffinose => D-Galactose + Sucrose in the cytosol. Raffinose galactohydrolase (EC 3.2.1.22), encoded by BD69_RS00910.
- Benzaldehyde cyanohydrin + Vicianose <=> H2O + (R)-Vicianin in the cytosol. Vicianin hydrolase, encoded by BD69_RS26580.

Genes: BD69_RS04915, WP_000144081.1, BD69_RS27730, BD69_RS00910, BD69_RS26580

Subsystem: Plant polysaccharide degradation